Nucleotide metabolism - Candidatus Thioglobus sp. NP1
KEGG pathway thin01232
Organism: Candidatus Thioglobus sp. NP1 (Prokaryotes > Bacteria > other Gammaproteobacteria > Thioglobus)
Genes are placed on KEGG's reference pathway by orthology. The organism may not use every step.
Class: Pathway map

Deoxyribonucleotide biosynthesis, ADP/GDP/CDP/UDP => dATP/dGTP/dCTP/dUTP (module M00053, complete in this genome)
Step 1: ADP => dADP. dADP + Thioredoxin disulfide + H2O <=> Thioredoxin + ADP (R02017, EC 1.17.4.1). Catalysed by ribonucleoside-diphosphate reductase alpha chain: CRN91_05995; ribonucleoside-diphosphate reductase beta chain: CRN91_06000.
Step 2: dADP <=> dATP. ATP + dADP <=> ADP + dATP (R01137, EC 2.7.4.6). Catalysed by nucleoside-diphosphate kinase: CRN91_07275.
Step 3: New starting compound: GDP => dGDP. dGDP + Thioredoxin disulfide + H2O <=> GDP + Thioredoxin (R02019, EC 1.17.4.1). Catalysed by ribonucleoside-diphosphate reductase alpha chain: CRN91_05995; ribonucleoside-diphosphate reductase beta chain: CRN91_06000.
Step 4: dGDP <=> dGTP. ATP + dGDP <=> ADP + dGTP (R01857, EC 2.7.4.6). Catalysed by nucleoside-diphosphate kinase: CRN91_07275.
Step 5: New starting compound: CDP => dCDP. dCDP + Thioredoxin disulfide + H2O <=> Thioredoxin + CDP (R02024, EC 1.17.4.1). Catalysed by ribonucleoside-diphosphate reductase alpha chain: CRN91_05995; ribonucleoside-diphosphate reductase beta chain: CRN91_06000.
Step 6: dCDP <=> dCTP. ATP + dCDP <=> ADP + dCTP (R02326, EC 2.7.4.6). Catalysed by nucleoside-diphosphate kinase: CRN91_07275.
Step 7: New starting compound: UDP <=> dUDP. dUDP + Thioredoxin disulfide + H2O <=> Thioredoxin + UDP (R02018, EC 1.17.4.1). Catalysed by ribonucleoside-diphosphate reductase alpha chain: CRN91_05995; ribonucleoside-diphosphate reductase beta chain: CRN91_06000.
Step 8: dUDP <=> dUTP. ATP + dUDP <=> ADP + dUTP (R02331, EC 2.7.4.6). Catalysed by nucleoside-diphosphate kinase: CRN91_07275.

Guanine ribonucleotide biosynthesis, IMP => GDP,GTP (module M00050, complete in this genome)
Step 1: IMP => Xanthosine 5'-phosphate. IMP + NAD+ + H2O <=> Xanthosine 5'-phosphate + NADH + H+ (R01130, EC 1.1.1.205). Catalysed by IMP dehydrogenase: CRN91_06520.
Step 2: Xanthosine 5'-phosphate => GMP. ATP + Xanthosine 5'-phosphate + Ammonia <=> AMP + Diphosphate + GMP (R01230, EC 6.3.5.2). Catalysed by GMP synthase (glutamine-hydrolysing): CRN91_03050. Alternatively: ATP + Xanthosine 5'-phosphate + L-Glutamine + H2O <=> AMP + Diphosphate + GMP + L-Glutamate (R01231, EC 6.3.5.2). Catalysed by GMP synthase (glutamine-hydrolysing): CRN91_03050.
Step 3: GMP <=> GDP. ATP + GMP <=> ADP + GDP (R00332, EC 2.7.4.8). Catalysed by guanylate kinase: CRN91_06115.
Step 4: GDP <=> GTP. ATP + GDP <=> ADP + GTP (R00330, EC 2.7.4.6). Catalysed by nucleoside-diphosphate kinase: CRN91_07275.

Pyrimidine ribonucleotide biosynthesis, UMP => UDP/UTP,CDP/CTP (module M00052, complete in this genome)
Step 1: UMP <=> UDP. ATP + UMP <=> ADP + UDP (R00158, EC 2.7.4.22). Catalysed by uridylate kinase: CRN91_08080.
Step 2: UDP <=> UTP. ATP + UDP <=> ADP + UTP (R00156, EC 2.7.4.6). Catalysed by nucleoside-diphosphate kinase: CRN91_07275.
Step 3: UTP => CTP. ATP + UTP + Ammonia <=> ADP + Orthophosphate + CTP (R00571, EC 6.3.4.2). Catalysed by CTP synthase: pyrG (CRN91_04315). Alternatively: ATP + UTP + L-Glutamine + H2O <=> ADP + Orthophosphate + CTP + L-Glutamate (R00573, EC 6.3.4.2). Catalysed by CTP synthase: pyrG.
Step 4: CTP <=> CDP. ATP + CDP <=> ADP + CTP (R00570, EC 2.7.4.6). Catalysed by nucleoside-diphosphate kinase: CRN91_07275.

Adenine ribonucleotide degradation, AMP => Urate (module M00958, complete in this genome)
Step 1: AMP => IMP. Reaction R00181. No gene is listed for this step.
Step 2: IMP => Inosine. IMP + H2O <=> Inosine + Orthophosphate (R01126, EC 3.1.3.5, 3.1.3.-). Catalysed by 5'-nucleotidase: CRN91_04340; 5'/3'-nucleotidase: CRN91_03075; 5'-nucleotidase / UDP-sugar diphosphatase: CRN91_05665; GMP/IMP 5'-nucleotidase: CRN91_00720.
Step 3: From the substrate of step 1: AMP => Adenosine. AMP + H2O <=> Adenosine + Orthophosphate (R00183, EC 3.1.3.5). Catalysed by 5'-nucleotidase: CRN91_04340; 5'/3'-nucleotidase: CRN91_03075; 5'-nucleotidase / UDP-sugar diphosphatase: CRN91_05665.
Step 4: Adenosine => Inosine. Adenosine + H2O <=> Inosine + Ammonia (R01560, EC 3.5.4.4). Catalysed by adenosine deaminase: add (CRN91_05085); purine-nucleoside/S-methyl-5'-thioadenosine phosphorylase / adenosine deaminase: CRN91_04005.
Step 5: Inosine <=> Hypoxanthine. Inosine + Orthophosphate <=> Hypoxanthine + alpha-D-Ribose 1-phosphate (R01863, EC 2.4.2.1). Catalysed by purine-nucleoside phosphorylase: CRN91_05110; purine-nucleoside/S-methyl-5'-thioadenosine phosphorylase / adenosine deaminase: CRN91_04005.
Step 6: Hypoxanthine => Xanthine. Hypoxanthine + NAD+ + H2O <=> Xanthine + NADH + H+ (R01768, EC 1.17.1.4). Catalysed by xanthine dehydrogenase small subunit: xdhA (CRN91_05180); xanthine dehydrogenase large subunit: xdhB (CRN91_05185).
Step 7: Xanthine => Urate. Xanthine + NAD+ + H2O <=> Urate + NADH + H+ (R02103, EC 1.17.1.4). Catalysed by xanthine dehydrogenase small subunit: xdhA; xanthine dehydrogenase large subunit: xdhB.

Adenine ribonucleotide biosynthesis, IMP => ADP,ATP (module M00049, complete in this genome)
Step 1: IMP => N6-(1,2-Dicarboxyethyl)-AMP. GTP + IMP + L-Aspartate <=> GDP + Orthophosphate + N6-(1,2-Dicarboxyethyl)-AMP (R01135, EC 6.3.4.4). Catalysed by adenylosuccinate synthase: CRN91_06365.
Step 2: N6-(1,2-Dicarboxyethyl)-AMP => AMP. N6-(1,2-Dicarboxyethyl)-AMP <=> Fumarate + AMP (R01083, EC 4.3.2.2). Catalysed by adenylosuccinate lyase: CRN91_02535.
Step 3: AMP <=> ADP. ATP + AMP <=> 2 ADP (R00127, EC 2.7.4.3). Catalysed by adenylate kinase: CRN91_00730.
Step 4: ADP <=> ATP. ATP + NDP <=> ADP + Nucleoside triphosphate (R00331, EC 2.7.4.6). Catalysed by nucleoside-diphosphate kinase: CRN91_07275.

Guanine ribonucleotide degradation, GMP => Urate (module M00959, complete in this genome)
Step 1: GMP => Guanosine. GMP + H2O <=> Guanosine + Orthophosphate (R01227, EC 3.1.3.5, 3.1.3.-). Catalysed by 5'-nucleotidase: CRN91_04340; 5'/3'-nucleotidase: CRN91_03075; 5'-nucleotidase / UDP-sugar diphosphatase: CRN91_05665; GMP/IMP 5'-nucleotidase: CRN91_00720.
Step 2: Guanosine <=> Guanine. Guanosine + Orthophosphate <=> Guanine + alpha-D-Ribose 1-phosphate (R02147, EC 2.4.2.1). Catalysed by purine-nucleoside phosphorylase: CRN91_05110; purine-nucleoside/S-methyl-5'-thioadenosine phosphorylase / adenosine deaminase: CRN91_04005.
Step 3: Guanine => Xanthine. Guanine + H2O <=> Xanthine + Ammonia (R01676, EC 3.5.4.3). Catalysed by guanine deaminase: guaD (CRN91_05170).
Step 4: Xanthine => Urate. Reaction R02103 (xdhA, xdhB), as in step 7 of module M00958.

Pyrimidine deoxyribonucleotide biosynthesis, UDP => dTTP (module M00938, partly present)
Step 1: UDP <=> dUDP. Reaction R02018 (CRN91_05995, CRN91_06000), as in step 7 of module M00053.
Step 2: dUDP <=> dUTP. Reaction R02331 (CRN91_07275), as in step 8 of module M00053.
Step 3: dUTP => dUMP. Reaction R02100. No gene is listed for this step.
Step 4: dUMP => dTMP. dUMP + 5,10-Methylenetetrahydrofolate <=> Dihydrofolate + dTMP (R02101, EC 2.1.1.45). Catalysed by thymidylate synthase: CRN91_05880.
Step 5: dTMP => dTDP. ATP + dTMP <=> ADP + dTDP (R02094, EC 2.7.4.9). Catalysed by dTMP kinase: CRN91_08375.
Step 6: dTDP <=> dTTP. ATP + dTDP <=> ADP + dTTP (R02093, EC 2.7.4.6). Catalysed by nucleoside-diphosphate kinase: CRN91_07275.

Further reactions
* Adenine <=> AMP. AMP + Diphosphate <=> Adenine + 5-Phospho-alpha-D-ribose 1-diphosphate (R00190, EC 2.4.2.7). Catalysed by adenine phosphoribosyltransferase: CRN91_03545.
* GMP => IMP. IMP + Ammonia + NADP+ <=> GMP + NADPH + H+ (R01134, EC 1.7.1.7). Catalysed by GMP reductase: CRN91_01795.
* dGMP => Deoxyguanosine. dGMP + H2O <=> Deoxyguanosine + Orthophosphate (R01968, EC 3.1.3.5). Catalysed by 5'-nucleotidase: CRN91_04340; 5'/3'-nucleotidase: CRN91_03075; 5'-nucleotidase / UDP-sugar diphosphatase: CRN91_05665.
* Deoxyguanosine <=> Guanine. Deoxyguanosine + Orthophosphate <=> Guanine + 2-Deoxy-D-ribose 1-phosphate (R01969, EC 2.4.2.1). Catalysed by purine-nucleoside phosphorylase: CRN91_05110.
* dGMP <=> dGDP. ATP + dGMP <=> ADP + dGDP (R02090, EC 2.7.4.8). Catalysed by guanylate kinase: CRN91_06115.
* Cytosine => Uracil. Cytosine + H2O <=> Uracil + Ammonia (R00974, EC 3.5.4.1). Catalysed by cytosine/creatinine deaminase: CRN91_07010.
* Uracil => UMP. UMP + Diphosphate <=> Uracil + 5-Phospho-alpha-D-ribose 1-diphosphate (R00966, EC 2.4.2.9). Catalysed by uracil phosphoribosyltransferase: CRN91_03700.
* UMP => Uridine. UMP + H2O <=> Uridine + Orthophosphate (R00963, EC 3.1.3.5). Catalysed by 5'-nucleotidase: CRN91_04340; 5'/3'-nucleotidase: CRN91_03075; 5'-nucleotidase / UDP-sugar diphosphatase: CRN91_05665.
* Uridine <=> Uracil. Uridine + Orthophosphate <=> Uracil + alpha-D-Ribose 1-phosphate (R01876, EC 2.4.2.3). Catalysed by uridine phosphorylase: CRN91_05635.
* CMP => Cytidine. CMP + H2O <=> Cytidine + Orthophosphate (R00511, EC 3.1.3.5). Catalysed by 5'-nucleotidase: CRN91_04340; 5'/3'-nucleotidase: CRN91_03075; 5'-nucleotidase / UDP-sugar diphosphatase: CRN91_05665.
* CMP <=> CDP. ATP + CMP <=> ADP + CDP (R00512, EC 2.7.4.25). Catalysed by CMP/dCMP kinase: CRN91_04910.
* Cytidine => Uridine. Cytidine + H2O <=> Uridine + Ammonia (R01878, EC 3.5.4.5). Catalysed by cytidine deaminase: cdd (CRN91_05115).
* dUMP => dUDP. ATP + dUMP <=> ADP + dUDP (R02098, EC 2.7.4.9). Catalysed by dTMP kinase: CRN91_08375.
* dUMP => Deoxyuridine. dUMP + H2O <=> Deoxyuridine + Orthophosphate (R02102, EC 3.1.3.5). Catalysed by 5'-nucleotidase: CRN91_04340; 5'/3'-nucleotidase: CRN91_03075; 5'-nucleotidase / UDP-sugar diphosphatase: CRN91_05665.
* Deoxyuridine => dUMP. ATP + Deoxyuridine <=> ADP + dUMP (R02099, EC 2.7.1.21). Catalysed by thymidine kinase: CRN91_08600.
* dCMP => Deoxycytidine. dCMP + H2O <=> Deoxycytidine + Orthophosphate (R01664, EC 3.1.3.5). Catalysed by 5'-nucleotidase: CRN91_04340; 5'/3'-nucleotidase: CRN91_03075; 5'-nucleotidase / UDP-sugar diphosphatase: CRN91_05665.
* dCMP <=> dCDP. ATP + dCMP <=> ADP + dCDP (R01665, EC 2.7.4.25). Catalysed by CMP/dCMP kinase: CRN91_04910.
* Deoxycytidine => Deoxyuridine. Deoxycytidine + H2O <=> Deoxyuridine + Ammonia (R02485, EC 3.5.4.5). Catalysed by cytidine deaminase: cdd.
* dCTP => dUTP. dCTP + H2O <=> dUTP + Ammonia (R02325, EC 3.5.4.13). Catalysed by dCTP deaminase: CRN91_03845.
* dTMP => Thymidine. dTMP + H2O <=> Thymidine + Orthophosphate (R01569, EC 3.1.3.5). Catalysed by 5'-nucleotidase: CRN91_04340; 5'/3'-nucleotidase: CRN91_03075; 5'-nucleotidase / UDP-sugar diphosphatase: CRN91_05665.
* Thymidine => dTMP. ATP + Thymidine <=> ADP + dTMP (R01567, EC 2.7.1.21). Catalysed by thymidine kinase: CRN91_08600.
* Thymidine <=> Thymine. Thymidine + Orthophosphate <=> Thymine + 2-Deoxy-D-ribose 1-phosphate (R01570, EC 2.4.2.4). Catalysed by thymidine phosphorylase: deoA (CRN91_05095).
* Adenosine <=> Adenine. Adenosine + Orthophosphate <=> Adenine + alpha-D-Ribose 1-phosphate (R01561, EC 2.4.2.1). Catalysed by purine-nucleoside phosphorylase: CRN91_05110; purine-nucleoside/S-methyl-5'-thioadenosine phosphorylase / adenosine deaminase: CRN91_04005.
* Xanthosine 5'-phosphate => Xanthosine. Xanthosine 5'-phosphate + H2O <=> Xanthosine + Orthophosphate (R02719, EC 3.1.3.5). Catalysed by 5'-nucleotidase: CRN91_04340; 5'/3'-nucleotidase: CRN91_03075; 5'-nucleotidase / UDP-sugar diphosphatase: CRN91_05665.
* Xanthosine <=> Xanthine. Xanthosine + Orthophosphate <=> Xanthine + alpha-D-Ribose 1-phosphate (R02297, EC 2.4.2.1). Catalysed by purine-nucleoside phosphorylase: CRN91_05110.
* XTP => Xanthosine 5'-phosphate. XTP + H2O <=> Xanthosine 5'-phosphate + Diphosphate (R02720, EC 3.6.1.66). Catalysed by XTP/dITP diphosphohydrolase: rdgB (CRN91_08330).
* dIDP <=> dITP. ATP + dIDP <=> ADP + dITP (R03530, EC 2.7.4.6). Catalysed by nucleoside-diphosphate kinase: CRN91_07275.
* dITP => 2'-Deoxyinosine 5'-phosphate. dITP + H2O <=> 2'-Deoxyinosine 5'-phosphate + Diphosphate (R03531, EC 3.6.1.66). Catalysed by XTP/dITP diphosphohydrolase: rdgB.
* 2'-Deoxyinosine 5'-phosphate => Deoxyinosine. 2'-Deoxyinosine 5'-phosphate + H2O <=> Deoxyinosine + Orthophosphate (R12958, EC 3.1.3.5). Catalysed by 5'-nucleotidase: CRN91_04340; 5'/3'-nucleotidase: CRN91_03075; 5'-nucleotidase / UDP-sugar diphosphatase: CRN91_05665.
* Deoxyinosine <=> Hypoxanthine. Deoxyinosine + Orthophosphate <=> Hypoxanthine + 2-Deoxy-D-ribose 1-phosphate (R02748, EC 2.4.2.1). Catalysed by purine-nucleoside phosphorylase: CRN91_05110.
* IDP <=> ITP. ATP + IDP <=> ADP + ITP (R00722, EC 2.7.4.6). Catalysed by nucleoside-diphosphate kinase: CRN91_07275.
* dAMP <=> dADP. ATP + dAMP <=> ADP + dADP (R01547, EC 2.7.4.3). Catalysed by adenylate kinase: CRN91_00730.
* dAMP => Deoxyadenosine. dAMP + H2O <=> Deoxyadenosine + Orthophosphate (R02088, EC 3.1.3.5). Catalysed by 5'-nucleotidase: CRN91_04340; 5'/3'-nucleotidase: CRN91_03075; 5'-nucleotidase / UDP-sugar diphosphatase: CRN91_05665.
* Deoxyadenosine => Deoxyinosine. Deoxyadenosine + H2O <=> Deoxyinosine + Ammonia (R02556, EC 3.5.4.4). Catalysed by adenosine deaminase: add.
* Deoxyadenosine <=> Adenine. Deoxyadenosine + Orthophosphate <=> Adenine + 2-Deoxy-D-ribose 1-phosphate (R02557, EC 2.4.2.1). Catalysed by purine-nucleoside phosphorylase: CRN91_05110.

Modules complete in this genome
* Adenine ribonucleotide biosynthesis, IMP => ADP,ATP (M00049)
* Guanine ribonucleotide biosynthesis, IMP => GDP,GTP (M00050)
* Pyrimidine ribonucleotide biosynthesis, UMP => UDP/UTP,CDP/CTP (M00052)
* Deoxyribonucleotide biosynthesis, ADP/GDP/CDP/UDP => dATP/dGTP/dCTP/dUTP (M00053)
* Guanine ribonucleotide degradation, GMP => Urate (M00959)
* Adenine ribonucleotide degradation, AMP => Urate (M00958)
